Thiamin Biosynthesis in Bacteroides thetaiotaomicron VPI-5482
Subsystem of modelJoint_HS_ALL_c400 (opencobra/cobratoolbox), a genome-scale metabolic model of Bacteroides thetaiotaomicron VPI-5482. It holds 4 reactions and 4 genes.

1. phosphomethylpyrimidine kinase (HPPMPK)
   HP4ampm + HPatp → HP2mahmp + HPadp  (cytosol)
   Genes: HP0844

2. thiamine-phosphate diphosphorylase (HPTMPPP)
   HP2mahmp + HP4mpetz + HPh → HPppi + HPthmmp  (cytosol)
   Genes: HP0843

3. thiazole synthesis from xylulose (HPTHZSN)
   HPcys-L + HPdxyl + HPtyr-L → HP4hba + HP4mhetz + HPco2 + HPh2o + HPh + HPnh4 + HPpyr  (cytosol)
   Genes: HP0814

4. hydroxyethylthiazole kinase (HPHETZK)
   HP4mhetz + HPatp → HP4mpetz + HPadp + HPh  (cytosol)
   Genes: HP0845